A KEGG organism pathway
Organism: Streptococcus pneumoniae AP200 (serotype 11A) (Prokaryotes > Bacteria > Bacilli > Streptococcus)
Projected from a reference pathway through KEGG orthologs, so not all of it need apply to this organism.

## Reaction sequence 1
(1) Acetyl-[acyl-carrier protein] + Malonyl-[acyl-carrier protein] => Acetoacetyl-[acp]. Acetyl-[acyl-carrier protein] + Malonyl-[acyl-carrier protein] <=> Acetoacetyl-[acp] + CO2 + Acyl-carrier protein (R04355, EC 2.3.1.179). Catalysed by 3-oxoacyl-[acyl-carrier-protein] synthase II: SPAP_0440.
(2) Acetoacetyl-[acp] <=> (3R)-3-Hydroxybutanoyl-[acyl-carrier protein]. (3R)-3-Hydroxybutanoyl-[acyl-carrier protein] + NADP+ <=> Acetoacetyl-[acp] + NADPH + H+ (R04533, EC 1.1.1.100). Catalysed by 3-oxoacyl-[acyl-carrier protein] reductase: SPAP_0439, SPAP_0769.
(3) (3R)-3-Hydroxybutanoyl-[acyl-carrier protein] <=> But-2-enoyl-[acyl-carrier protein]. (3R)-3-Hydroxybutanoyl-[acyl-carrier protein] <=> But-2-enoyl-[acyl-carrier protein] + H2O (R04428, EC 4.2.1.59). Catalysed by 3-hydroxyacyl-[acyl-carrier-protein] dehydratase: SPAP_0442.
(4) But-2-enoyl-[acyl-carrier protein] <=> Butyryl-[acp]. Butyryl-[acp] + NAD+ <=> But-2-enoyl-[acyl-carrier protein] + NADH + H+ (R04429, EC 1.3.1.9). Catalysed by enoyl-[acyl-carrier protein] reductase II: SPAP_0437.
(5) Butyryl-[acp] + Malonyl-[acyl-carrier protein] => 3-Oxohexanoyl-[acp]. Butyryl-[acp] + Malonyl-[acyl-carrier protein] <=> 3-Oxohexanoyl-[acp] + CO2 + Acyl-carrier protein (R04952, EC 2.3.1.179). Catalysed by 3-oxoacyl-[acyl-carrier-protein] synthase II: SPAP_0440.
(6) 3-Oxohexanoyl-[acp] <=> (3R)-3-Hydroxyhexanoyl-[acyl-carrier protein]. (3R)-3-Hydroxyhexanoyl-[acyl-carrier protein] + NADP+ <=> 3-Oxohexanoyl-[acp] + NADPH + H+ (R04953, EC 1.1.1.100). Catalysed by 3-oxoacyl-[acyl-carrier protein] reductase: SPAP_0439, SPAP_0769.
(7) (3R)-3-Hydroxyhexanoyl-[acyl-carrier protein] <=> trans-Hex-2-enoyl-[acp]. (3R)-3-Hydroxyhexanoyl-[acyl-carrier protein] <=> trans-Hex-2-enoyl-[acp] + H2O (R04954, EC 4.2.1.59). Catalysed by 3-hydroxyacyl-[acyl-carrier-protein] dehydratase: SPAP_0442.
(8) trans-Hex-2-enoyl-[acp] <=> Hexanoyl-[acp]. Hexanoyl-[acp] + NAD+ <=> trans-Hex-2-enoyl-[acp] + NADH + H+ (R04955, EC 1.3.1.9). Catalysed by enoyl-[acyl-carrier protein] reductase II: SPAP_0437.
(9) Hexanoyl-[acp] + Malonyl-[acyl-carrier protein] => 3-Oxooctanoyl-[acp]. Hexanoyl-[acp] + Malonyl-[acyl-carrier protein] <=> 3-Oxooctanoyl-[acp] + CO2 + Acyl-carrier protein (R04957, EC 2.3.1.179). Catalysed by 3-oxoacyl-[acyl-carrier-protein] synthase II: SPAP_0440.
(10) 3-Oxooctanoyl-[acp] <=> (3R)-3-Hydroxyoctanoyl-[acyl-carrier protein]. (3R)-3-Hydroxyoctanoyl-[acyl-carrier protein] + NADP+ <=> 3-Oxooctanoyl-[acp] + NADPH + H+ (R04536, EC 1.1.1.100). Catalysed by 3-oxoacyl-[acyl-carrier protein] reductase: SPAP_0439, SPAP_0769.
(11) (3R)-3-Hydroxyoctanoyl-[acyl-carrier protein] <=> trans-Oct-2-enoyl-[acp]. (3R)-3-Hydroxyoctanoyl-[acyl-carrier protein] <=> trans-Oct-2-enoyl-[acp] + H2O (R04537, EC 4.2.1.59). Catalysed by 3-hydroxyacyl-[acyl-carrier-protein] dehydratase: SPAP_0442.
(12) trans-Oct-2-enoyl-[acp] <=> Octanoyl-[acp]. Octanoyl-[acp] + NAD+ <=> trans-Oct-2-enoyl-[acp] + NADH + H+ (R04958, EC 1.3.1.9). Catalysed by enoyl-[acyl-carrier protein] reductase II: SPAP_0437.
(13) Octanoyl-[acp] + Malonyl-[acyl-carrier protein] => 3-Oxodecanoyl-[acp]. Octanoyl-[acp] + Malonyl-[acyl-carrier protein] <=> 3-Oxodecanoyl-[acp] + CO2 + Acyl-carrier protein (R04960, EC 2.3.1.179). Catalysed by 3-oxoacyl-[acyl-carrier-protein] synthase II: SPAP_0440.
(14) 3-Oxodecanoyl-[acp] <=> (3R)-3-Hydroxydecanoyl-[acyl-carrier protein]. (3R)-3-Hydroxydecanoyl-[acyl-carrier protein] + NADP+ <=> 3-Oxodecanoyl-[acp] + NADPH (R04534, EC 1.1.1.100). Catalysed by 3-oxoacyl-[acyl-carrier protein] reductase: SPAP_0439, SPAP_0769.
(15) (3R)-3-Hydroxydecanoyl-[acyl-carrier protein] <=> trans-Dec-2-enoyl-[acp]. (3R)-3-Hydroxydecanoyl-[acyl-carrier protein] <=> trans-Dec-2-enoyl-[acp] + H2O (R04535, EC 4.2.1.59). Catalysed by 3-hydroxyacyl-[acyl-carrier-protein] dehydratase: SPAP_0442.
(16) trans-Dec-2-enoyl-[acp] <=> Decanoyl-[acp]. Decanoyl-[acp] + NAD+ <=> trans-Dec-2-enoyl-[acp] + NADH + H+ (R04961, EC 1.3.1.9). Catalysed by enoyl-[acyl-carrier protein] reductase II: SPAP_0437.
(17) Decanoyl-[acp] + Malonyl-[acyl-carrier protein] => 3-Oxododecanoyl-[acp]. Decanoyl-[acp] + Malonyl-[acyl-carrier protein] <=> 3-Oxododecanoyl-[acp] + CO2 + Acyl-carrier protein (R04963, EC 2.3.1.179). Catalysed by 3-oxoacyl-[acyl-carrier-protein] synthase II: SPAP_0440.
(18) 3-Oxododecanoyl-[acp] <=> (3R)-3-Hydroxydodecanoyl-[acyl-carrier protein]. (3R)-3-Hydroxydodecanoyl-[acyl-carrier protein] + NADP+ <=> 3-Oxododecanoyl-[acp] + NADPH + H+ (R04964, EC 1.1.1.100). Catalysed by 3-oxoacyl-[acyl-carrier protein] reductase: SPAP_0439, SPAP_0769.
(19) (3R)-3-Hydroxydodecanoyl-[acyl-carrier protein] <=> trans-Dodec-2-enoyl-[acp]. (3R)-3-Hydroxydodecanoyl-[acyl-carrier protein] <=> trans-Dodec-2-enoyl-[acp] + H2O (R04965, EC 4.2.1.59). Catalysed by 3-hydroxyacyl-[acyl-carrier-protein] dehydratase: SPAP_0442.
(20) trans-Dodec-2-enoyl-[acp] <=> Dodecanoyl-[acyl-carrier protein]. Dodecanoyl-[acyl-carrier protein] + NAD+ <=> trans-Dodec-2-enoyl-[acp] + NADH + H+ (R04724, EC 1.3.1.9). Catalysed by enoyl-[acyl-carrier protein] reductase II: SPAP_0437.
(21) Dodecanoyl-[acyl-carrier protein] + Malonyl-[acyl-carrier protein] => 3-Oxotetradecanoyl-[acp]. Dodecanoyl-[acyl-carrier protein] + Malonyl-[acyl-carrier protein] <=> 3-Oxotetradecanoyl-[acp] + CO2 + Acyl-carrier protein (R04726, EC 2.3.1.179). Catalysed by 3-oxoacyl-[acyl-carrier-protein] synthase II: SPAP_0440.
(22) 3-Oxotetradecanoyl-[acp] <=> (3R)-3-Hydroxytetradecanoyl-[acyl-carrier protein]. (3R)-3-Hydroxytetradecanoyl-[acyl-carrier protein] + NADP+ <=> 3-Oxotetradecanoyl-[acp] + NADPH + H+ (R04566, EC 1.1.1.100). Catalysed by 3-oxoacyl-[acyl-carrier protein] reductase: SPAP_0439, SPAP_0769.
(23) (3R)-3-Hydroxytetradecanoyl-[acyl-carrier protein] <=> trans-Tetradec-2-enoyl-[acp]. (3R)-3-Hydroxytetradecanoyl-[acyl-carrier protein] <=> trans-Tetradec-2-enoyl-[acp] + H2O (R04568, EC 4.2.1.59). Catalysed by 3-hydroxyacyl-[acyl-carrier-protein] dehydratase: SPAP_0442.
(24) trans-Tetradec-2-enoyl-[acp] <=> Tetradecanoyl-[acp]. Tetradecanoyl-[acp] + NAD+ <=> trans-Tetradec-2-enoyl-[acp] + NADH + H+ (R04966, EC 1.3.1.9). Catalysed by enoyl-[acyl-carrier protein] reductase II: SPAP_0437.
(25) Tetradecanoyl-[acp] + Malonyl-[acyl-carrier protein] => 3-Oxohexadecanoyl-[acp]. Tetradecanoyl-[acp] + Malonyl-[acyl-carrier protein] <=> 3-Oxohexadecanoyl-[acp] + CO2 + Acyl-carrier protein (R04968, EC 2.3.1.179). Catalysed by 3-oxoacyl-[acyl-carrier-protein] synthase II: SPAP_0440.
(26) 3-Oxohexadecanoyl-[acp] <=> (3R)-3-Hydroxypalmitoyl-[acyl-carrier protein]. (3R)-3-Hydroxypalmitoyl-[acyl-carrier protein] + NADP+ <=> 3-Oxohexadecanoyl-[acp] + NADPH + H+ (R04543, EC 1.1.1.100). Catalysed by 3-oxoacyl-[acyl-carrier protein] reductase: SPAP_0439, SPAP_0769.
(27) (3R)-3-Hydroxypalmitoyl-[acyl-carrier protein] <=> trans-Hexadec-2-enoyl-[acp]. (3R)-3-Hydroxypalmitoyl-[acyl-carrier protein] <=> trans-Hexadec-2-enoyl-[acp] + H2O (R04544, EC 4.2.1.59). Catalysed by 3-hydroxyacyl-[acyl-carrier-protein] dehydratase: SPAP_0442.
(28) trans-Hexadec-2-enoyl-[acp] <=> Hexadecanoyl-[acp]. Hexadecanoyl-[acp] + NAD+ <=> trans-Hexadec-2-enoyl-[acp] + NADH + H+ (R04969, EC 1.3.1.9). Catalysed by enoyl-[acyl-carrier protein] reductase II: SPAP_0437.

## Reaction sequence 2 (genes listed for only part of it)
(1) Acetyl-CoA <=> Malonyl-CoA. ATP + Acetyl-CoA + HCO3- <=> ADP + Orthophosphate + Malonyl-CoA (R00742, EC 6.4.1.2). Catalysed by acetyl-CoA carboxylase, biotin carboxylase subunit: SPAP_0443; acetyl-CoA carboxylase carboxyl transferase subunit alpha: SPAP_0445; acetyl-CoA carboxylase carboxyl transferase subunit beta: SPAP_0444; acetyl-CoA carboxylase biotin carboxyl carrier protein: SPAP_0441.
(2) Malonyl-CoA => Malonyl-[acyl-carrier protein]. Malonyl-CoA + Acyl-carrier protein <=> CoA + Malonyl-[acyl-carrier protein] (R01626, EC 2.3.1.39). Catalysed by [acyl-carrier-protein] S-malonyltransferase: SPAP_0438.
(3) From the substrate of step 1: Acetyl-CoA => Acetyl-[acyl-carrier protein]. Reaction R01624. No gene is listed for this step.
(4) Acetyl-[acyl-carrier protein] + Malonyl-[acyl-carrier protein] => Acetoacetyl-[acp]. Reaction R04355 (SPAP_0440), as in step 1 of reaction sequence 1.
* Alternative to steps 3-4: Acetyl-CoA + Malonyl-[acyl-carrier protein] => Acetoacetyl-[acp]. Acetyl-CoA + Malonyl-[acyl-carrier protein] <=> Acetoacetyl-[acp] + CoA + CO2 (R10707, EC 2.3.1.180). Catalysed by 3-oxoacyl-[acyl-carrier-protein] synthase III: SPAP_0435.

## Further reactions
* Acyl-[acyl-carrier protein] + Malonyl-[acyl-carrier protein] => 3-Oxoacyl-[acyl-carrier protein]. Acyl-[acyl-carrier protein] + Malonyl-[acyl-carrier protein] <=> 3-Oxoacyl-[acyl-carrier protein] + CO2 + Acyl-carrier protein (R02768, EC 2.3.1.179). Catalysed by 3-oxoacyl-[acyl-carrier-protein] synthase II: SPAP_0440.
* 3-Oxoacyl-[acyl-carrier protein] <=> (3R)-3-Hydroxyacyl-[acyl-carrier protein]. (3R)-3-Hydroxyacyl-[acyl-carrier protein] + NADP+ <=> 3-Oxoacyl-[acyl-carrier protein] + NADPH + H+ (R02767, EC 1.1.1.100). Catalysed by 3-oxoacyl-[acyl-carrier protein] reductase: SPAP_0439, SPAP_0769.
* (3R)-3-Hydroxyacyl-[acyl-carrier protein] <=> trans-2,3-Dehydroacyl-[acyl-carrier protein]. (3R)-3-Hydroxyacyl-[acyl-carrier protein] <=> trans-2,3-Dehydroacyl-[acyl-carrier protein] + H2O (R10208, EC 4.2.1.59). Catalysed by 3-hydroxyacyl-[acyl-carrier-protein] dehydratase: SPAP_0442.
* trans-2,3-Dehydroacyl-[acyl-carrier protein] <=> Acyl-[acyl-carrier protein]. Acyl-[acyl-carrier protein] + NAD+ <=> trans-2,3-Dehydroacyl-[acyl-carrier protein] + NADH + H+ (R01403, EC 1.3.1.9). Catalysed by enoyl-[acyl-carrier protein] reductase II: SPAP_0437.
* Hexadecanoyl-[acp] + Malonyl-[acyl-carrier protein] => 3-Oxostearoyl-[acp]. Hexadecanoyl-[acp] + Malonyl-[acyl-carrier protein] <=> 3-Oxostearoyl-[acp] + Acyl-carrier protein + CO2 (R07762, EC 2.3.1.179). Catalysed by 3-oxoacyl-[acyl-carrier-protein] synthase II: SPAP_0440.
* 3-Oxostearoyl-[acp] <=> (3R)-3-Hydroxyoctadecanoyl-[acyl-carrier protein]. 3-Oxostearoyl-[acp] + NADPH + H+ <=> (3R)-3-Hydroxyoctadecanoyl-[acyl-carrier protein] + NADP+ (R07763, EC 1.1.1.100). Catalysed by 3-oxoacyl-[acyl-carrier protein] reductase: SPAP_0439, SPAP_0769.
* (3R)-3-Hydroxyoctadecanoyl-[acyl-carrier protein] <=> (2E)-Octadecenoyl-[acp]. (3R)-3-Hydroxyoctadecanoyl-[acyl-carrier protein] <=> (2E)-Octadecenoyl-[acp] + H2O (R07764, EC 2.3.1.-, 4.2.1.-). Catalysed by 3-hydroxyacyl-[acyl-carrier-protein] dehydratase: SPAP_0442.
* (2E)-Octadecenoyl-[acp] <=> Octadecanoyl-[acyl-carrier protein]. (2E)-Octadecenoyl-[acp] + NADH + H+ <=> Octadecanoyl-[acyl-carrier protein] + NAD+ (R07765, EC 1.3.1.9). Catalysed by enoyl-[acyl-carrier protein] reductase II: SPAP_0437.
* trans-Dec-2-enoyl-[acp] <=> cis-Dec-3-enoyl-[acp] (R07639, EC 5.3.3.14). Catalysed by trans-2-decenoyl-[acyl-carrier protein] isomerase: SPAP_0433.

## Other genes on the map
* SPAP_0089: Acyl carrier protein [K02078]
* SPAP_0436: Acyl carrier protein [K02078]

Name of this pathway: Fatty acid biosynthesis - Streptococcus pneumoniae AP200 (serotype 11A)
KEGG pathway snp00061
Class: Metabolism > Lipid metabolism

## Modules complete in this genome
* Fatty acid biosynthesis, initiation (M00082)
* Fatty acid biosynthesis, elongation (M00083)
